# 2-Oxocarboxylic acid metabolism - Acinetobacter sp. TGL-Y2
KEGG pathway acv01210
Organism: Acinetobacter sp. TGL-Y2 (Prokaryotes > Bacteria > other Gammaproteobacteria > Acinetobacter)
Genes are placed on KEGG's reference pathway by orthology. The organism may not use every step.
Class: Pathway map

2-Oxocarboxylic acids, also called 2-oxo acids and alpha-keto acids, are the most elementary set of metabolites that includes pyruvate (2-oxopropanoate), 2-oxobutanoate, oxaloacetate (2-oxosuccinate) and 2-oxoglutarate. This diagram illustrates the architecture of chain extension and modification reaction modules for 2-oxocarboxylic acids. The chain extension module RM001 is a tricarboxylic pathway where acetyl-CoA derived carbon is used to extend the chain length by one. The chain modification modules RM002 (including RM032) and RM033, together with a reductive amination step (RC00006 or RC00036), generate basic and branched-chain amino acids, respectively. The modification module RM030 is used in the biosynthesis of glucosinolates, a class of plant secondary metabolites, for conversion to oxime followed by addition of thio-glucose moiety. Furthermore, the chain extension from 2-oxoadipate to 2-oxosuberate is followed by coenzyme B biosynthesis in methonogenic archaea.

Valine/isoleucine biosynthesis, pyruvate => valine / 2-oxobutanoate => isoleucine (module M00019, complete in this genome):
1. Pyruvate => (S)-2-Acetolactate. (S)-2-Acetolactate + CO2 <=> 2 Pyruvate (R00226, EC 2.2.1.6). Catalysed by acetolactate synthase I/II/III large subunit: AMD27_04000, AMD27_13525; acetolactate synthase I/III small subunit: AMD27_13520.
2. (S)-2-Acetolactate <=> 3-Hydroxy-3-methyl-2-oxobutanoic acid (R05071, EC 1.1.1.86). Catalysed by ketol-acid reductoisomerase: AMD27_13515.
3. 3-Hydroxy-3-methyl-2-oxobutanoic acid => (R)-2,3-Dihydroxy-3-methylbutanoate. (R)-2,3-Dihydroxy-3-methylbutanoate + NADP+ <=> 3-Hydroxy-3-methyl-2-oxobutanoic acid + NADPH + H+ (R04440, EC 1.1.1.86). Catalysed by ketol-acid reductoisomerase: AMD27_13515.
  Alternative to steps 2-3: (S)-2-Acetolactate => (R)-2,3-Dihydroxy-3-methylbutanoate. (R)-2,3-Dihydroxy-3-methylbutanoate + NADP+ <=> (S)-2-Acetolactate + NADPH + H+ (R04439, EC 1.1.1.86). Catalysed by ketol-acid reductoisomerase: AMD27_13515.
4. (R)-2,3-Dihydroxy-3-methylbutanoate => 3-Methyl-2-oxobutanoic acid. (R)-2,3-Dihydroxy-3-methylbutanoate <=> 3-Methyl-2-oxobutanoic acid + H2O (R04441, EC 4.2.1.9). Catalysed by dihydroxy-acid dehydratase: AMD27_00190.
5. 3-Methyl-2-oxobutanoic acid <=> L-Valine. L-Valine + 2-Oxoglutarate <=> 3-Methyl-2-oxobutanoic acid + L-Glutamate (R01214, EC 2.6.1.42). Catalysed by branched-chain amino acid aminotransferase: AMD27_13030.
6. New starting compound: 2-Oxobutanoate => (S)-2-Aceto-2-hydroxybutanoate. Pyruvate + 2-Oxobutanoate <=> (S)-2-Aceto-2-hydroxybutanoate + CO2 (R08648, EC 2.2.1.6). Catalysed by acetolactate synthase I/II/III large subunit: AMD27_04000, AMD27_13525; acetolactate synthase I/III small subunit: AMD27_13520.
7. (S)-2-Aceto-2-hydroxybutanoate <=> (R)-3-Hydroxy-3-methyl-2-oxopentanoate (R05069, EC 1.1.1.86). Catalysed by ketol-acid reductoisomerase: AMD27_13515.
8. (R)-3-Hydroxy-3-methyl-2-oxopentanoate => (R)-2,3-Dihydroxy-3-methylpentanoate. (R)-2,3-Dihydroxy-3-methylpentanoate + NADP+ <=> (R)-3-Hydroxy-3-methyl-2-oxopentanoate + NADPH + H+ (R05068, EC 1.1.1.86). Catalysed by ketol-acid reductoisomerase: AMD27_13515.
9. (R)-2,3-Dihydroxy-3-methylpentanoate => (S)-3-Methyl-2-oxopentanoic acid. (R)-2,3-Dihydroxy-3-methylpentanoate <=> (S)-3-Methyl-2-oxopentanoic acid + H2O (R05070, EC 4.2.1.9). Catalysed by dihydroxy-acid dehydratase: AMD27_00190.
10. (S)-3-Methyl-2-oxopentanoic acid <=> L-Isoleucine. L-Isoleucine + 2-Oxoglutarate <=> (S)-3-Methyl-2-oxopentanoic acid + L-Glutamate (R02199, EC 2.6.1.42). Catalysed by branched-chain amino acid aminotransferase: AMD27_13030.

Citrate cycle, first carbon oxidation, oxaloacetate => 2-oxoglutarate (module M00010, complete in this genome):
1. Oxaloacetate + Acetyl-CoA => Citrate. Citrate + CoA <=> Acetyl-CoA + H2O + Oxaloacetate (R00351, EC 2.3.3.1, 2.3.3.5). Catalysed by citrate synthase: gltA (AMD27_04635); 2-methylcitrate synthase: AMD27_05655, AMD27_08930.
2. Citrate => Isocitrate. Citrate <=> cis-Aconitate + H2O (R01325, EC 4.2.1.3). Catalysed by aconitate hydratase 2 / 2-methylisocitrate dehydratase: AMD27_09780; aconitate hydratase A / 2-methylisocitrate dehydratase: AMD27_02480. Then: Isocitrate <=> cis-Aconitate + H2O (R01900, EC 4.2.1.3). Catalysed by aconitate hydratase 2 / 2-methylisocitrate dehydratase: AMD27_09780; aconitate hydratase A / 2-methylisocitrate dehydratase: AMD27_02480. Alternatively: Citrate <=> Isocitrate (R01324, EC 4.2.1.3). Catalysed by aconitate hydratase 2 / 2-methylisocitrate dehydratase: AMD27_09780; aconitate hydratase A / 2-methylisocitrate dehydratase: AMD27_02480.
3. Isocitrate => 2-Oxoglutarate. Isocitrate + NADP+ <=> Oxalosuccinate + NADPH + H+ (R01899, EC 1.1.1.42). Catalysed by isocitrate dehydrogenase: AMD27_10385. Then: Oxalosuccinate <=> 2-Oxoglutarate + CO2 (R00268, EC 1.1.1.42). Catalysed by isocitrate dehydrogenase: AMD27_10385. Alternatively: Isocitrate + NADP+ <=> 2-Oxoglutarate + CO2 + NADPH + H+ (R00267, EC 1.1.1.42). Catalysed by isocitrate dehydrogenase: AMD27_10385.

Ornithine biosynthesis, glutamate => ornithine (module M00028, complete in this genome):
1. L-Glutamate => N-Acetyl-L-glutamate. Acetyl-CoA + L-Glutamate <=> CoA + N-Acetyl-L-glutamate (R00259, EC 2.3.1.1). Catalysed by glutamate N-acetyltransferase / amino-acid N-acetyltransferase: argJ (AMD27_03210); amino-acid N-acetyltransferase: AMD27_15845.
2. N-Acetyl-L-glutamate => N-Acetyl-L-glutamate 5-phosphate. ATP + N-Acetyl-L-glutamate <=> ADP + N-Acetyl-L-glutamate 5-phosphate (R02649, EC 2.7.2.8). Catalysed by acetylglutamate kinase: AMD27_03625.
3. N-Acetyl-L-glutamate 5-phosphate => N-Acetyl-L-glutamate 5-semialdehyde. N-Acetyl-L-glutamate 5-semialdehyde + Orthophosphate + NADP+ <=> N-Acetyl-L-glutamate 5-phosphate + NADPH + H+ (R03443, EC 1.2.1.38). Catalysed by N-acetyl-gamma-glutamyl-phosphate reductase: AMD27_08975.
4. N-Acetyl-L-glutamate 5-semialdehyde => N-Acetylornithine. N-Acetylornithine + 2-Oxoglutarate <=> N-Acetyl-L-glutamate 5-semialdehyde + L-Glutamate (R02283, EC 2.6.1.11). Catalysed by acetylornithine/N-succinyldiaminopimelate aminotransferase: AMD27_10475.
5. N-Acetylornithine => L-Ornithine. N-Acetylornithine + L-Glutamate <=> L-Ornithine + N-Acetyl-L-glutamate (R02282, EC 2.3.1.35). Catalysed by glutamate N-acetyltransferase / amino-acid N-acetyltransferase: argJ.

Leucine biosynthesis, 2-oxoisovalerate => 2-oxoisocaproate (module M00432, complete in this genome):
1. 3-Methyl-2-oxobutanoic acid + Acetyl-CoA => alpha-Isopropylmalate. alpha-Isopropylmalate + CoA <=> Acetyl-CoA + 3-Methyl-2-oxobutanoic acid + H2O (R01213, EC 2.3.3.13). Catalysed by 2-isopropylmalate synthase: AMD27_02340.
2. alpha-Isopropylmalate => (2R,3S)-3-Isopropylmalate. alpha-Isopropylmalate <=> 2-Isopropylmaleate + H2O (R03968, EC 4.2.1.33). Catalysed by 3-isopropylmalate/(R)-2-methylmalate dehydratase large subunit: AMD27_02000; 3-isopropylmalate/(R)-2-methylmalate dehydratase small subunit: AMD27_02005. Then: (2R,3S)-3-Isopropylmalate <=> 2-Isopropylmaleate + H2O (R04001, EC 4.2.1.33). Catalysed by 3-isopropylmalate/(R)-2-methylmalate dehydratase large subunit: AMD27_02000; 3-isopropylmalate/(R)-2-methylmalate dehydratase small subunit: AMD27_02005.
3. (2R,3S)-3-Isopropylmalate => 4-Methyl-2-oxopentanoate. (2R,3S)-3-Isopropylmalate + NAD+ <=> (2S)-2-Isopropyl-3-oxosuccinate + NADH + H+ (R04426, EC 1.1.1.85). Catalysed by 3-isopropylmalate dehydrogenase: AMD27_02015. Then: 4-Methyl-2-oxopentanoate + CO2 <=> (2S)-2-Isopropyl-3-oxosuccinate (R01652). Non-enzymatic.

Ectoine biosynthesis, aspartate => ectoine (module M00033, partly present):
1. L-Aspartate => 4-Phospho-L-aspartate. ATP + L-Aspartate <=> ADP + 4-Phospho-L-aspartate (R00480, EC 2.7.2.4). Catalysed by aspartate kinase: AMD27_10305.
2. 4-Phospho-L-aspartate => L-Aspartate 4-semialdehyde. L-Aspartate 4-semialdehyde + Orthophosphate + NADP+ <=> 4-Phospho-L-aspartate + NADPH + H+ (R02291, EC 1.2.1.11). Catalysed by aspartate-semialdehyde dehydrogenase: AMD27_02060.
3. L-Aspartate 4-semialdehyde => L-2,4-Diaminobutanoate. L-Glutamate + L-Aspartate 4-semialdehyde <=> 2-Oxoglutarate + L-2,4-Diaminobutanoate (R06977, EC 2.6.1.76). Catalysed by diaminobutyrate-2-oxoglutarate transaminase: AMD27_05565.
4. L-2,4-Diaminobutanoate => N(gamma)-Acetyldiaminobutyrate. Reaction R06978. No gene is listed for this step.
5. N(gamma)-Acetyldiaminobutyrate => Ectoine. Reaction R06979. No gene is listed for this step.

Isoleucine biosynthesis, pyruvate => 2-oxobutanoate (module M00535, partly present):
1. Pyruvate => (R)-2-Methylmalate. Reaction R07399. No gene is listed for this step.
2. (R)-2-Methylmalate => 2-Methylmaleate. (R)-2-Methylmalate <=> 2-Methylmaleate + H2O (R03896, EC 4.2.1.35). Catalysed by 3-isopropylmalate/(R)-2-methylmalate dehydratase large subunit: AMD27_02000; 3-isopropylmalate/(R)-2-methylmalate dehydratase small subunit: AMD27_02005.
3. 2-Methylmaleate => D-erythro-3-Methylmalate. 2-Methylmaleate + H2O <=> D-erythro-3-Methylmalate (R03898, EC 4.2.1.35). Catalysed by 3-isopropylmalate/(R)-2-methylmalate dehydratase large subunit: AMD27_02000; 3-isopropylmalate/(R)-2-methylmalate dehydratase small subunit: AMD27_02005.
4. D-erythro-3-Methylmalate => 2-Oxobutanoate. 2-Oxobutanoate + CO2 + NADH + H+ <=> D-erythro-3-Methylmalate + NAD+ (R00994, EC 1.1.1.85). Catalysed by 3-isopropylmalate dehydrogenase: AMD27_02015.

Further reactions:
  2-Oxoglutarate <=> L-Glutamate. L-Alanine + 2-Oxoglutarate <=> Pyruvate + L-Glutamate (R00258, EC 2.6.1.2). Catalysed by alanine-synthesizing transaminase: AMD27_06460.
  Links 2-Oxoglutarate + L-Phenylalanine and L-Glutamate + Phenylpyruvate. L-Phenylalanine + 2-Oxoglutarate <=> Phenylpyruvate + L-Glutamate (R00694, EC 2.6.1.1). Catalysed by aspartate aminotransferase: AMD27_05965.
  Links 2-Oxoglutarate + L-Tyrosine and L-Glutamate + 3-(4-Hydroxyphenyl)pyruvate. L-Tyrosine + 2-Oxoglutarate <=> 3-(4-Hydroxyphenyl)pyruvate + L-Glutamate (R00734, EC 2.6.1.1). Catalysed by aspartate aminotransferase: AMD27_05965.
  2-Oxoglutarate => Succinyl-CoA. 2-Oxoglutarate + CoA + NAD+ <=> Succinyl-CoA + CO2 + NADH + H+ (R08549, EC 1.2.1.105). Catalysed by 2-oxoglutarate dehydrogenase E1 component: AMD27_04660; dihydrolipoyl dehydrogenase: AMD27_04670, AMD27_13710; 2-oxoglutarate dehydrogenase E2 component (dihydrolipoamide succinyltransferase): AMD27_04665.
  2-Oxoadipate => Glutaryl-CoA. 2-Oxoadipate + CoA + NAD+ <=> Glutaryl-CoA + CO2 + NADH + H+ (R01933, EC 1.2.1.-). Catalysed by dihydrolipoyl dehydrogenase: AMD27_04670, AMD27_13710; 2-oxoglutarate dehydrogenase E2 component (dihydrolipoamide succinyltransferase): AMD27_04665.
  Pyruvate => Acetyl-CoA. Pyruvate + CoA + NAD+ <=> Acetyl-CoA + CO2 + NADH + H+ (R00209, EC 1.2.1.104). Catalysed by pyruvate dehydrogenase E1 component: aceE (AMD27_15285); dihydrolipoyl dehydrogenase: AMD27_04670, AMD27_13710; pyruvate dehydrogenase E2 component (dihydrolipoyllysine-residue acetyltransferase): AMD27_15280.
  3-Methyl-2-oxobutanoic acid => 2-Methylpropanoyl-CoA. 3-Methyl-2-oxobutanoic acid + CoA + NAD+ <=> 2-Methylpropanoyl-CoA + CO2 + NADH + H+ (R01210, EC 1.2.1.25). Catalysed by dihydrolipoyl dehydrogenase: AMD27_04670, AMD27_13710.
  2-Oxobutanoate <=> (S)-2-Aminobutanoate. (S)-2-Aminobutanoate + 2-Oxoglutarate <=> 2-Oxobutanoate + L-Glutamate (R10991, EC 2.6.1.42). Catalysed by branched-chain amino acid aminotransferase: AMD27_13030.
  (S)-3-Methyl-2-oxopentanoic acid => (S)-2-Methylbutanoyl-CoA. (S)-3-Methyl-2-oxopentanoic acid + CoA + NAD+ <=> (S)-2-Methylbutanoyl-CoA + CO2 + NADH + H+ (R03171, EC 1.2.1.25). Catalysed by dihydrolipoyl dehydrogenase: AMD27_04670, AMD27_13710.
  Oxaloacetate <=> L-Aspartate. L-Aspartate + 2-Oxoglutarate <=> Oxaloacetate + L-Glutamate (R00355, EC 2.6.1.1). Catalysed by aspartate aminotransferase: AMD27_05965.
  alpha-Isopropylmalate => (2R,3S)-3-Isopropylmalate. (2R,3S)-3-Isopropylmalate <=> alpha-Isopropylmalate (R10170, EC 4.2.1.33). Catalysed by 3-isopropylmalate/(R)-2-methylmalate dehydratase large subunit: AMD27_02000; 3-isopropylmalate/(R)-2-methylmalate dehydratase small subunit: AMD27_02005.
  (2R,3S)-3-Isopropylmalate => 4-Methyl-2-oxopentanoate. (2R,3S)-3-Isopropylmalate + NAD+ <=> 4-Methyl-2-oxopentanoate + CO2 + NADH + H+ (R10052, EC 1.1.1.85). Catalysed by 3-isopropylmalate dehydrogenase: AMD27_02015.
  4-Methyl-2-oxopentanoate <=> L-Leucine. L-Leucine + 2-Oxoglutarate <=> 4-Methyl-2-oxopentanoate + L-Glutamate (R01090, EC 2.6.1.42). Catalysed by branched-chain amino acid aminotransferase: AMD27_13030.
  4-Methyl-2-oxopentanoate => 3-Methylbutanoyl-CoA. 4-Methyl-2-oxopentanoate + CoA + NAD+ <=> 3-Methylbutanoyl-CoA + CO2 + NADH + H+ (R01651, EC 1.2.1.25). Catalysed by dihydrolipoyl dehydrogenase: AMD27_04670, AMD27_13710.
  2-(2'-Methylthio)ethylmalic acid <=> 3-(2'-Methylthio)ethylmalic acid (R08620, EC 4.2.1.170). Catalysed by 3-isopropylmalate/(R)-2-methylmalate dehydratase large subunit: AMD27_02000.
  Links 2-Oxo-5-methylthiopentanoic acid and Homomethionine. 2-Oxo-5-methylthiopentanoic acid + L-Amino acid <=> Homomethionine + 2-Oxo acid (R08622, EC 2.6.1.-). Catalysed by branched-chain amino acid aminotransferase: AMD27_13030.
  2-(3'-Methylthio)propylmalic acid <=> 3-(3'-Methylthio)propylmalic acid (R08624, EC 4.2.1.170). Catalysed by 3-isopropylmalate/(R)-2-methylmalate dehydratase large subunit: AMD27_02000.
  Links 2-Oxo-6-methylthiohexanoic acid and Dihomomethionine. 2-Oxo-6-methylthiohexanoic acid + L-Amino acid <=> Dihomomethionine + 2-Oxo acid (R08626, EC 2.6.1.-). Catalysed by branched-chain amino acid aminotransferase: AMD27_13030.
  2-(4'-Methylthio)butylmalic acid <=> 3-(4'-Methylthio)butylmalic acid (R08628, EC 4.2.1.170). Catalysed by 3-isopropylmalate/(R)-2-methylmalate dehydratase large subunit: AMD27_02000.
  2-(5'-Methylthio)pentylmalic acid <=> 3-(5'-Methylthio)pentylmalic acid (R08634, EC 4.2.1.170). Catalysed by 3-isopropylmalate/(R)-2-methylmalate dehydratase large subunit: AMD27_02000.
  2-(6'-Methylthio)hexylmalic acid <=> 3-(6'-Methylthio)hexylmalic acid (R08641, EC 4.2.1.170). Catalysed by 3-isopropylmalate/(R)-2-methylmalate dehydratase large subunit: AMD27_02000.
  2-(7'-Methylthio)heptylmalic acid <=> 3-(7'-Methylthio)heptylmalic acid (R08645, EC 4.2.1.170). Catalysed by 3-isopropylmalate/(R)-2-methylmalate dehydratase large subunit: AMD27_02000.

Modules complete in this genome:
  Valine/isoleucine biosynthesis, pyruvate => valine / 2-oxobutanoate => isoleucine (M00019)
  Ornithine biosynthesis, glutamate => ornithine (M00028)
  Citrate cycle, first carbon oxidation, oxaloacetate => 2-oxoglutarate (M00010)
  Citrate cycle, second carbon oxidation, 2-oxoglutarate => oxaloacetate (M00011)
  Leucine biosynthesis, 2-oxoisovalerate => 2-oxoisocaproate (M00432)
  Pyruvate oxidation, pyruvate => acetyl-CoA (M00307)
